Transport in Achromobacter xylosoxidans
Subsystem of Achromobacter xylosoxidans GCA_022488505.1 (cristalzucsd/Achromobacter_xylosoxidans), a genome-scale metabolic model of Achromobacter xylosoxidans. It holds 40 reactions and 3 genes.
The model file names no subsystems; reactions are grouped by the subsystem or pathway that their identifiers have in BiGG, VMH, KEGG or MetaCyc, so a group may be only a fragment of its pathway.

1. DsbA protein reoxidation reaction (aerobic) (DSBAO1)
   Periplasmic protein disulfide isomerase I (reduced) [periplasm] + Ubiquinone-8 [cytoplasm] → Ubiquinol-8 [cytoplasm] + Periplasmic protein disulfide isomerase I (oxidized) [periplasm]
   Genes: G_MCH4590218__46__1 [MCH4590218.1] and G_MCH4588148__46__1 [MCH4588148.1]
   MetaNetX MNXR97791

2. gg4abut transport via diffusion (gg4abuttex)
   Gamma-glutamyl-gamma aminobutyric acid [extracellular] ⇌ Gamma-glutamyl-gamma aminobutyric acid [periplasm]

3. gg4abut transport via diffusion (gg4abuttpp)
   Gamma-glutamyl-gamma aminobutyric acid [periplasm] ⇌ Gamma-glutamyl-gamma aminobutyric acid [cytoplasm]

4. acglu transport via diffusion (acglutex)
   N-Acetyl-L-glutamate [extracellular] ⇌ N-Acetyl-L-glutamate [periplasm]

5. acglu transport via diffusion (acglutpp)
   N-Acetyl-L-glutamate [periplasm] ⇌ N-Acetyl-L-glutamate [cytoplasm]

6. glu__D transport via diffusion (glu__Dtex)
   D-Glutamate [extracellular] ⇌ D-Glutamate [periplasm]

7. glu__D transport via diffusion (glu__Dtpp)
   D-Glutamate [periplasm] ⇌ D-Glutamate [cytoplasm]

8. Hydroxylamine transport via diffusion (HAMtex)
   Hydroxylamine [extracellular] → Hydroxylamine [periplasm]

9. Hydroxylamine transport via diffusion (HAMtpp)
   Hydroxylamine [periplasm] → Hydroxylamine [cytoplasm]

10. Dipeptide transport via ABC system gly asp (DIPEPabc13tex)
   ATP [cytoplasm] + H2O [cytoplasm] + Gly asp L [extracellular] → H+ [cytoplasm] + ADP [cytoplasm] + Phosphate [cytoplasm] + Gly asp L [periplasm]

11. Dipeptide transport via diffusion (DIPEPtpp)
   Gly asp L [periplasm] → Gly asp L [cytoplasm]

12. Dipeptide transport via ABC system gly glu (DIPEPabc10tex)
   ATP [cytoplasm] + H2O [cytoplasm] + Gly glu L [extracellular] → H+ [cytoplasm] + ADP [cytoplasm] + Phosphate [cytoplasm] + Gly glu L [periplasm]

13. Dipeptide transport via diffusion (gly_glu__Ltpp)
   Gly glu L [periplasm] → Gly glu L [cytoplasm]

14. Dipeptide transport via ABC system ala gly (DIPEPabc4tex)
   ATP [cytoplasm] + H2O [cytoplasm] + L alanylglycine [extracellular] → H+ [cytoplasm] + ADP [cytoplasm] + Phosphate [cytoplasm] + L alanylglycine [periplasm]

15. L_alagly transport via diffusion (L_alaglytpp)
   L alanylglycine [periplasm] → L alanylglycine [cytoplasm]

16. Dipeptide transport via ABC system gly pro L (DIPEPabc14tex)
   ATP [cytoplasm] + H2O [cytoplasm] + Gly pro L [extracellular] → H+ [cytoplasm] + ADP [cytoplasm] + Phosphate [cytoplasm] + Gly pro L [periplasm]

17. gly_pro__L transport via diffusion (gly_pro__Ltpp)
   Gly pro L [periplasm] → Gly pro L [cytoplasm]

18. Dipeptide transport via ABC system ala asp (DIPEPabc1tex)
   ATP [cytoplasm] + H2O [cytoplasm] + Ala L asp L [extracellular] → H+ [cytoplasm] + ADP [cytoplasm] + Phosphate [cytoplasm] + Ala L asp L [periplasm]

19. ala_L_asp__L transport via diffusion (ala_L_asp__Ltpp)
   Ala L asp L [periplasm] → Ala L asp L [cytoplasm]

20. Dipeptide transport via ABC system ala gln (DIPEPabc2tex)
   ATP [cytoplasm] + H2O [cytoplasm] + Ala Gln [extracellular] → H+ [cytoplasm] + ADP [cytoplasm] + Phosphate [cytoplasm] + Ala Gln [periplasm]

21. ala_L_gln__L transport via diffusion (ala_L_gln__Ltpp)
   Ala Gln [periplasm] → Ala Gln [cytoplasm]

22. Dipeptide transport via ABC system ala glu (DIPEPabc3tex)
   ATP [cytoplasm] + H2O [cytoplasm] + Ala L glu L [extracellular] → H+ [cytoplasm] + ADP [cytoplasm] + Phosphate [cytoplasm] + Ala L glu L [periplasm]

23. ala_L_glu__L transport via diffusion (ala_L_glu__Ltpp)
   Ala L glu L [periplasm] → Ala L glu L [cytoplasm]

24. Dipeptide transport via ABC system ala his (DIPEPabc5tex)
   ATP [cytoplasm] + H2O [cytoplasm] + Ala His [extracellular] → H+ [cytoplasm] + ADP [cytoplasm] + Phosphate [cytoplasm] + Ala His [periplasm]

25. ala_L_his__L transport via diffusion (ala_L_his__Ltpp)
   Ala His [periplasm] → Ala His [cytoplasm]

26. Dipeptide transport via ABC system ala leu (DIPEPabc6tex)
   ATP [cytoplasm] + H2O [cytoplasm] + Ala Leu [extracellular] → H+ [cytoplasm] + ADP [cytoplasm] + Phosphate [cytoplasm] + Ala Leu [periplasm]

27. ala_L_leu__L transport via diffusion (ala_L_leu__Ltpp)
   Ala Leu [periplasm] → Ala Leu [cytoplasm]

28. Dipeptide transport via ABC system ala thr (DIPEPabc7tex)
   ATP [cytoplasm] + H2O [cytoplasm] + Ala L Thr L [extracellular] → H+ [cytoplasm] + ADP [cytoplasm] + Phosphate [cytoplasm] + Ala L Thr L [periplasm]

29. ala_L_Thr__L transport via diffusion (ala_L_Thr__Ltpp)
   Ala L Thr L [periplasm] → Ala L Thr L [cytoplasm]

30. Dipeptide transport via ABC system gly asn (DIPEPabc8tex)
   ATP [cytoplasm] + H2O [cytoplasm] + Gly asn L [extracellular] → H+ [cytoplasm] + ADP [cytoplasm] + Phosphate [cytoplasm] + Gly asn L [periplasm]

31. gly_asn__L transport via diffusion (gly_asn__Ltpp)
   Gly asn L [periplasm] → Gly asn L [cytoplasm]

32. Dipeptide transport via ABC system gly gln (DIPEPabc9tex)
   ATP [cytoplasm] + H2O [cytoplasm] + Gly Gln [extracellular] → H+ [cytoplasm] + ADP [cytoplasm] + Phosphate [cytoplasm] + Gly Gln [periplasm]

33. gly_gln__L transport via diffusion (gly_gln__Ltpp)
   Gly Gln [periplasm] → Gly Gln [cytoplasm]

34. Dipeptide transport via ABC system gly met (DIPEPabc11tex)
   ATP [cytoplasm] + H2O [cytoplasm] + Gly Met [extracellular] → H+ [cytoplasm] + ADP [cytoplasm] + Phosphate [cytoplasm] + Gly Met [periplasm]

35. gly_met__L transport via diffusion (gly_met__Ltpp)
   Gly Met [periplasm] → Gly Met [cytoplasm]

36. Dipeptide transport via ABC system met ala (DIPEPabc12tex)
   ATP [cytoplasm] + H2O [cytoplasm] + Met L ala L [extracellular] → H+ [cytoplasm] + ADP [cytoplasm] + Phosphate [cytoplasm] + Met L ala L [periplasm]

37. met_L_ala__L transport via diffusion (met_L_ala__Ltpp)
   Met L ala L [periplasm] → Met L ala L [cytoplasm]

38. Ammonia monooxygenase (AMO)
   2 H+ [cytoplasm] + Ammonium [periplasm] + Ubiquinol-8 [cytoplasm] + O2 [periplasm] → H2O [periplasm] + 3 H+ [periplasm] + Ubiquinone-8 [cytoplasm] + Hydroxylamine [periplasm]
   Genes: G_MCH4584756__46__1 [MCH4584756.1]

39. Cytochrome bc1 complex III (bc1com)
   2 H+ [cytoplasm] + Ubiquinol-8 [cytoplasm] + 2 oxidized cytochrome c [periplasm] → 4 H+ [periplasm] + Ubiquinone-8 [cytoplasm] + 2 reduced cytochrome c [periplasm]

40. Cytochrome c oxidase terminal oxidase (CytCOX)
   4 H+ [cytoplasm] + 0.5 O2 [cytoplasm] + 2 reduced cytochrome c [periplasm] → 2 H+ [periplasm] + H2O [cytoplasm] + 2 oxidized cytochrome c [periplasm]

Genes: G_MCH4590218__46__1, G_MCH4588148__46__1, G_MCH4584756__46__1